# Microbial metabolism in diverse environments - Actinobacillus equuli subsp. equuli (part 2 of 2)
KEGG pathway aeu01120
Organism: Actinobacillus equuli subsp. equuli (Prokaryotes > Bacteria > other Gammaproteobacteria > Actinobacillus)
Derived from the reference map by orthology, which does not show that the pathway is active here.

Further reactions:
  Nitrite <=> Ammonia. Ammonia + 2 H2O + 6 Ferricytochrome c <=> Nitrite + 6 Ferrocytochrome c + 6 H+ (R05712, EC 1.7.2.2). Catalysed by nitrite reductase (cytochrome c-552): nrfA (ACEE_06935).
  Acetaldehyde <=> Acetate. Acetaldehyde + NAD+ + H2O <=> Acetate + NADH + H+ (R00710, EC 1.2.1.3). Catalysed by aldehyde dehydrogenase (NAD+): ACEE_08070.
  Glycolate <=> Glyoxylate. Glycolate + NAD+ <=> Glyoxylate + NADH + H+ (R00717, EC 1.1.1.29). Catalysed by glycerate dehydrogenase: ACEE_11495.
  Pyruvate <=> Phosphoenolpyruvate. ATP + Pyruvate <=> ADP + Phosphoenolpyruvate (R00200, EC 2.7.1.40). Catalysed by pyruvate kinase: ACEE_06235.
  Pyruvate <=> Acetyl-CoA. Pyruvate + CoA + NAD+ <=> Acetyl-CoA + CO2 + NADH + H+ (R00209, EC 1.2.1.104). Catalysed by pyruvate dehydrogenase E1 component: aceE (ACEE_02805); dihydrolipoyl dehydrogenase: ACEE_02815; pyruvate dehydrogenase E2 component (dihydrolipoyllysine-residue acetyltransferase): aceF (ACEE_02810).
  Pyruvate <=> Acetyl-CoA. Acetyl-CoA + Formate <=> CoA + Pyruvate (R00212, EC 2.3.1.54). Catalysed by formate C-acetyltransferase: ACEE_00980.
  Pyruvate + Succinate semialdehyde <=> 2,4-Dihydroxyhept-2-enedioate. Succinate semialdehyde + Pyruvate <=> 2,4-Dihydroxyhept-2-enedioate (R01647, EC 4.1.2.52). Catalysed by 4-hydroxy-2-oxoheptanedioate aldolase: ACEE_08230.
  2-Oxoglutarate <=> Succinyl-CoA. 2-Oxoglutarate + CoA + NAD+ <=> Succinyl-CoA + CO2 + NADH + H+ (R08549, EC 1.2.1.105). Catalysed by 2-oxoglutarate dehydrogenase E1 component: ACEE_02680; dihydrolipoyl dehydrogenase: ACEE_02815; 2-oxoglutarate dehydrogenase E2 component (dihydrolipoamide succinyltransferase): ACEE_02675.
  L-Glutamate <=> L-Glutamyl-tRNA(Glu). tRNA(Glu) + L-Glutamate + ATP <=> L-Glutamyl-tRNA(Glu) + Diphosphate + AMP (R05578, EC 6.1.1.17). Catalysed by glutamyl-tRNA synthetase: ACEE_00305.
  L-Glutamyl-tRNA(Glu) <=> (S)-4-Amino-5-oxopentanoate. L-Glutamyl-tRNA(Glu) + NADPH + H+ <=> (S)-4-Amino-5-oxopentanoate + tRNA(Glu) + NADP+ (R04109, EC 1.2.1.70). Catalysed by glutamyl-tRNA reductase: hemA (ACEE_05440).
  (S)-4-Amino-5-oxopentanoate <=> 5-Aminolevulinate. 5-Aminolevulinate <=> (S)-4-Amino-5-oxopentanoate (R02272, EC 5.4.3.8). Catalysed by glutamate-1-semialdehyde 2,1-aminomutase: ACEE_09260.
  5-Aminolevulinate <=> Porphobilinogen. 2 5-Aminolevulinate <=> Porphobilinogen + 2 H2O (R00036, EC 4.2.1.24). Catalysed by porphobilinogen synthase: ACEE_07650.
  Porphobilinogen <=> Hydroxymethylbilane. 4 Porphobilinogen + H2O <=> Hydroxymethylbilane + 4 Ammonia (R00084, EC 2.5.1.61). Catalysed by hydroxymethylbilane synthase: ACEE_01485.
  Hydroxymethylbilane <=> Uroporphyrinogen III. Hydroxymethylbilane <=> Uroporphyrinogen III + H2O (R03165, EC 4.2.1.75). Catalysed by uroporphyrinogen-III synthase: ACEE_01490.
  Uroporphyrinogen III <=> Precorrin 2. 2 S-Adenosyl-L-methionine + Uroporphyrinogen III <=> 2 S-Adenosyl-L-homocysteine + Precorrin 2 (R03194, EC 2.1.1.107). Catalysed by uroporphyrin-III C-methyltransferase / precorrin-2 dehydrogenase / sirohydrochlorin ferrochelatase: ACEE_08010; uroporphyrin-III C-methyltransferase: ACEE_01495.
  Precorrin 2 <=> Sirohydrochlorin. Precorrin 2 + NAD+ <=> Sirohydrochlorin + NADH + H+ (R03947, EC 1.3.1.76). Catalysed by uroporphyrin-III C-methyltransferase / precorrin-2 dehydrogenase / sirohydrochlorin ferrochelatase: ACEE_08010.
  3-Phospho-D-glycerate <=> 3-Phosphonooxypyruvate. 3-Phospho-D-glycerate + NAD+ <=> 3-Phosphonooxypyruvate + NADH + H+ (R01513, EC 1.1.1.95). Catalysed by D-3-phosphoglycerate dehydrogenase / 2-oxoglutarate reductase: ACEE_10700.
  D-Ribose 5-phosphate <=> 5-Phospho-alpha-D-ribose 1-diphosphate. ATP + D-Ribose 5-phosphate <=> AMP + 5-Phospho-alpha-D-ribose 1-diphosphate (R01049, EC 2.7.6.1). Catalysed by ribose-phosphate pyrophosphokinase: ACEE_02795.
  Glutaconyl-1-CoA <=> Crotonoyl-CoA. Glutaconyl-1-CoA <=> Crotonoyl-CoA + CO2 (R03028, EC 1.3.8.6, 7.2.4.5). Catalysed by carboxybiotin decarboxylase: ACEE_11085.
  L-Serine <=> O-Acetyl-L-serine. L-Serine + Acetyl-CoA <=> O-Acetyl-L-serine + CoA (R00586, EC 2.3.1.30). Catalysed by serine O-acetyltransferase: ACEE_10780.
  Hydrogen sulfide + O-Acetyl-L-serine <=> Acetate + L-Cysteine. O-Acetyl-L-serine + Hydrogen sulfide <=> L-Cysteine + Acetate (R00897, EC 2.5.1.47). Catalysed by cysteine synthase: ACEE_01145.
  L-Serine <=> 5,10-Methylenetetrahydromethanopterin. L-Serine + 5,6,7,8-Tetrahydromethanopterin <=> 5,10-Methylenetetrahydromethanopterin + Glycine + H2O (R09099, EC 2.1.2.1). Catalysed by glycine hydroxymethyltransferase: glyA.
  2-Phospho-D-glycerate <=> 3-Phospho-D-glycerate (R01518, EC 5.4.2.11). Catalysed by 2,3-bisphosphoglycerate-dependent phosphoglycerate mutase: gpmA (ACEE_05135).
  alpha-D-Glucose 6-phosphate <=> beta-D-Fructose 6-phosphate (R02740, EC 5.3.1.9). Catalysed by glucose-6-phosphate isomerase: ACEE_06340.
  4-Hydroxybenzoate <=> Phenol. 4-Hydroxybenzoate <=> Phenol + CO2 (R01238, EC 4.1.1.61). Catalysed by flavin prenyltransferase: ACEE_03390.
  Formate <=> CO2. Formate + NAD+ <=> H+ + CO2 + NADH (R00519, EC 1.17.1.9). Catalysed by formate dehydrogenase major subunit: ACEE_05575, ACEE_05580; formate dehydrogenase iron-sulfur subunit: ACEE_05585; formate dehydrogenase subunit gamma: ACEE_05590.
  S-(Hydroxymethyl)glutathione <=> S-Formylglutathione. S-(Hydroxymethyl)glutathione + NAD+ <=> S-Formylglutathione + NADH + H+ (R06983, EC 1.1.1.284). Catalysed by S-(hydroxymethyl)glutathione dehydrogenase / alcohol dehydrogenase: ACEE_11055.
  S-Formylglutathione <=> Formate. S-Formylglutathione + H2O <=> Formate + Glutathione (R00527, EC 3.1.2.12). Catalysed by S-formylglutathione hydrolase: ACEE_11045.
  D-Gluconic acid <=> 6-Phospho-D-gluconate. ATP + D-Gluconic acid <=> ADP + 6-Phospho-D-gluconate (R01737, EC 2.7.1.12). Catalysed by gluconokinase: idnK (ACEE_09705).
  L-Aspartate 4-semialdehyde <=> (2S,4S)-4-Hydroxy-2,3,4,5-tetrahydrodipicolinate. L-Aspartate 4-semialdehyde + Pyruvate <=> (2S,4S)-4-Hydroxy-2,3,4,5-tetrahydrodipicolinate + H2O (R10147, EC 4.3.3.7). Catalysed by 4-hydroxy-tetrahydrodipicolinate synthase: ACEE_02170.
  L-2,4-Diaminobutanoate <=> 1,3-Diaminopropane. L-2,4-Diaminobutanoate <=> 1,3-Diaminopropane + CO2 (R07650, EC 4.1.1.86). Catalysed by L-2,4-diaminobutyrate decarboxylase: ACEE_07710.
  3-Hydroxypimeloyl-CoA <=> 3-Oxopimeloyl-CoA. 3-Hydroxypimeloyl-CoA + NAD+ <=> 3-Oxopimeloyl-CoA + NADH + H+ (R05305, EC 1.1.1.35). Catalysed by 3-hydroxyacyl-CoA dehydrogenase / enoyl-CoA hydratase / 3-hydroxybutyryl-CoA epimerase: ACEE_05555.
  3-Oxopimeloyl-CoA <=> Glutaryl-CoA. 3-Oxopimeloyl-CoA + CoA <=> Glutaryl-CoA + Acetyl-CoA (R05586, EC 2.3.1.16). Catalysed by acetyl-CoA acyltransferase: ACEE_05550.
  Urea <=> HCO3- + Ammonia. Urea + 2 H2O <=> HCO3- + 2 Ammonia (R13420, EC 3.5.1.5). Catalysed by urease subunit alpha: ureC (ACEE_09450); urease subunit beta: ureB (ACEE_09455); urease subunit gamma: ACEE_09460.
  Ammonia <=> L-Glutamine. ATP + L-Glutamate + Ammonia <=> ADP + Orthophosphate + L-Glutamine (R00253, EC 6.3.1.2). Catalysed by glutamine synthetase: glnA (ACEE_07850).
  3'-Phosphoadenylyl sulfate <=> Adenylyl sulfate. 3'-Phosphoadenylyl sulfate + H2O <=> Adenylyl sulfate + Orthophosphate (R00508, EC 3.1.3.7). Catalysed by 3'(2'), 5'-bisphosphate nucleotidase: ACEE_00065.
  O-Succinyl-L-homoserine + Hydrogen sulfide <=> L-Homocysteine + Succinate (R01288, EC 2.5.1.48). Catalysed by cystathionine gamma-synthase: ACEE_03615.
  Thiosulfate <=> Sulfite. Thiosulfate + Cyanide ion <=> Sulfite + Thiocyanate (R01931, EC 2.8.1.1). Catalysed by thiosulfate sulfurtransferase: ACEE_07055; thiosulfate sulfurtransferase: ACEE_00245.
  Carbamoyl phosphate <=> Ammonia + CO2. ATP + Ammonia + HCO3- <=> ADP + Carbamoyl phosphate + H2O (R00150, EC 2.7.2.2). Catalysed by carbamate kinase: ACEE_07460.
  D-Glucose 1-phosphate <=> UDP-glucose. UTP + D-Glucose 1-phosphate <=> Diphosphate + UDP-glucose (R00289, EC 2.7.7.9). Catalysed by UTP--glucose-1-phosphate uridylyltransferase: ACEE_03770.
  O-Phospho-L-serine <=> L-Serine. O-Phospho-L-serine + H2O <=> L-Serine + Orthophosphate (R00582, EC 3.1.3.3). Catalysed by phosphoserine phosphatase: ACEE_00555.
  (R)-Lactate <=> Pyruvate. (R)-Lactate + NAD+ <=> Pyruvate + NADH + H+ (R00704, EC 1.1.1.28). Catalysed by D-lactate dehydrogenase (quinone): ACEE_03935; D-lactate dehydrogenase: ACEE_06940.
  Ethanol <=> Acetaldehyde. Ethanol + NADP+ <=> Acetaldehyde + NADPH + H+ (R00746, EC 1.1.1.2). Catalysed by alcohol dehydrogenase (NADP+): ACEE_10105.
  Ethanol <=> Acetaldehyde. Ethanol + NAD+ <=> Acetaldehyde + NADH + H+ (R00754, EC 1.1.1.1). Catalysed by S-(hydroxymethyl)glutathione dehydrogenase / alcohol dehydrogenase: ACEE_11055; acetaldehyde dehydrogenase / alcohol dehydrogenase: ACEE_01480.
  D-Fructose 1-phosphate <=> Glycerone phosphate. D-Fructose 1-phosphate <=> Glycerone phosphate + D-Glyceraldehyde (R02568, EC 4.1.2.13). Catalysed by fructose-bisphosphate aldolase, class II: ACEE_00450.
  alpha-D-Glucose <=> beta-D-Glucose (R01602, EC 5.1.3.3). Catalysed by aldose 1-epimerase: ACEE_01595.
  Butanal <=> Butanoyl-CoA. Butanal + CoA + NAD+ <=> Butanoyl-CoA + NADH + H+ (R01172, EC 1.2.1.10). Catalysed by acetaldehyde dehydrogenase / alcohol dehydrogenase: ACEE_01480.
  Benzoyl phosphate <=> Benzoate. Benzoyl phosphate + H2O <=> Benzoate + Orthophosphate (R01421, EC 3.6.1.7). Catalysed by acylphosphatase: ACEE_06615.
  Pyridoxamine <=> Pyridoxal. Pyridoxamine + H2O + Oxygen <=> Pyridoxal + Ammonia + Hydrogen peroxide (R01710, EC 1.4.3.5). Catalysed by pyridoxamine 5'-phosphate oxidase: ACEE_11355.
  Pyridoxine <=> Pyridoxal. Pyridoxine + Oxygen <=> Pyridoxal + Hydrogen peroxide (R01711, EC 1.4.3.5). Catalysed by pyridoxamine 5'-phosphate oxidase: ACEE_11355.
  L-Homoserine <=> O-Phospho-L-homoserine. ATP + L-Homoserine <=> ADP + O-Phospho-L-homoserine (R01771, EC 2.7.1.39). Catalysed by homoserine kinase: ACEE_01150.
  O-Phospho-L-homoserine <=> L-Threonine. O-Phospho-L-homoserine + H2O <=> L-Threonine + Orthophosphate (R01466, EC 4.2.3.1). Catalysed by threonine synthase: ACEE_01280, ACEE_10000.
  L-Homoserine <=> L-Aspartate 4-semialdehyde. L-Homoserine + NAD+ <=> L-Aspartate 4-semialdehyde + NADH + H+ (R01773, EC 1.1.1.3). Catalysed by bifunctional aspartokinase / homoserine dehydrogenase 1: thrA.
  L-Homoserine <=> L-Aspartate 4-semialdehyde. L-Homoserine + NADP+ <=> L-Aspartate 4-semialdehyde + NADPH + H+ (R01775, EC 1.1.1.3). Catalysed by bifunctional aspartokinase / homoserine dehydrogenase 1: thrA.
  L-Homoserine <=> O-Succinyl-L-homoserine. Succinyl-CoA + L-Homoserine <=> CoA + O-Succinyl-L-homoserine (R01777, EC 2.3.1.46). Catalysed by homoserine O-acetyltransferase/O-succinyltransferase: ACEE_05055.
  Trimethylamine N-oxide <=> Trimethylamine. Trimethylamine + 2 Ferricytochrome c + H2O <=> Trimethylamine N-oxide + 2 Ferrocytochrome c + 2 H+ (R02560, EC 1.7.2.3). Catalysed by trimethylamine-N-oxide reductase (cytochrome c): ACEE_08845; trimethylamine-N-oxide reductase (cytochrome c): ACEE_03590.
  4-Hydroxyphenylacetate <=> 3,4-Dihydroxyphenylacetate. 4-Hydroxyphenylacetate + Oxygen + NADH + H+ <=> 3,4-Dihydroxyphenylacetate + NAD+ + H2O (R02698, EC 1.14.14.9). Catalysed by flavin reductase (NADH): hpaC (ACEE_11280).
  N-Succinyl-LL-2,6-diaminoheptanedioate <=> LL-2,6-Diaminoheptanedioate. N-Succinyl-LL-2,6-diaminoheptanedioate + H2O <=> Succinate + LL-2,6-Diaminoheptanedioate (R02734, EC 3.5.1.18). Catalysed by succinyl-diaminopimelate desuccinylase: ACEE_08370.
  LL-2,6-Diaminoheptanedioate <=> meso-2,6-Diaminoheptanedioate (R02735, EC 5.1.1.7). Catalysed by diaminopimelate epimerase: dapF (ACEE_10505).
  meso-2,6-Diaminoheptanedioate <=> L-Lysine. meso-2,6-Diaminoheptanedioate <=> L-Lysine + CO2 (R00451, EC 4.1.1.20). Catalysed by diaminopimelate decarboxylase: ACEE_10360.
  D-Fructose <=> D-Fructose 1-phosphate. Protein N(pi)-phospho-L-histidine + D-Fructose <=> Protein histidine + D-Fructose 1-phosphate (R03232, EC 2.7.1.202). Catalysed by fructose PTS system EIIBC or EIIC component: ACEE_02210.
  7-Methyl-3-oxo-6-octenoyl-CoA <=> 5-Methylhex-4-enoyl-CoA + Acetyl-CoA. 7-Methyl-3-oxo-6-octenoyl-CoA + CoA <=> 5-Methylhex-4-enoyl-CoA + Acetyl-CoA (R08091, EC 2.3.1.16). Catalysed by acetyl-CoA acyltransferase: ACEE_05550.
  (2E)-5-Methylhexa-2,4-dienoyl-CoA <=> 3-Hydroxy-5-methylhex-4-enoyl-CoA. (2E)-5-Methylhexa-2,4-dienoyl-CoA + H2O <=> 3-Hydroxy-5-methylhex-4-enoyl-CoA (R08093, EC 4.2.1.17). Catalysed by 3-hydroxyacyl-CoA dehydrogenase / enoyl-CoA hydratase / 3-hydroxybutyryl-CoA epimerase: ACEE_05555.
  3-Hydroxy-5-methylhex-4-enoyl-CoA <=> 5-Methyl-3-oxo-4-hexenoyl-CoA. 3-Hydroxy-5-methylhex-4-enoyl-CoA + NAD+ <=> 5-Methyl-3-oxo-4-hexenoyl-CoA + NADH + H+ (R08094, EC 1.1.1.35). Catalysed by 3-hydroxyacyl-CoA dehydrogenase / enoyl-CoA hydratase / 3-hydroxybutyryl-CoA epimerase: ACEE_05555.
  5-Methyl-3-oxo-4-hexenoyl-CoA <=> 3-Methylcrotonyl-CoA. 5-Methyl-3-oxo-4-hexenoyl-CoA + CoA <=> 3-Methylcrotonyl-CoA + Acetyl-CoA (R08095, EC 2.3.1.16). Catalysed by acetyl-CoA acyltransferase: ACEE_05550.
  O-Phospho-L-serine <=> 3-Phosphonooxypyruvate. O-Phospho-L-serine + 2-Oxoglutarate <=> 3-Phosphonooxypyruvate + L-Glutamate (R04173, EC 2.6.1.52). Catalysed by phosphoserine aminotransferase: ACEE_03525.
  2,3,4,5-Tetrahydrodipicolinate <=> (2S,4S)-4-Hydroxy-2,3,4,5-tetrahydrodipicolinate. 2,3,4,5-Tetrahydrodipicolinate + NAD+ + H2O <=> (2S,4S)-4-Hydroxy-2,3,4,5-tetrahydrodipicolinate + NADH + H+ (R04198, EC 1.17.1.8). Catalysed by 4-hydroxy-tetrahydrodipicolinate reductase: ACEE_03610.
  2,3,4,5-Tetrahydrodipicolinate <=> (2S,4S)-4-Hydroxy-2,3,4,5-tetrahydrodipicolinate. 2,3,4,5-Tetrahydrodipicolinate + NADP+ + H2O <=> (2S,4S)-4-Hydroxy-2,3,4,5-tetrahydrodipicolinate + NADPH + H+ (R04199, EC 1.17.1.8). Catalysed by 4-hydroxy-tetrahydrodipicolinate reductase: ACEE_03610.
  2,3,4,5-Tetrahydrodipicolinate <=> N-Succinyl-2-L-amino-6-oxoheptanedioate. Succinyl-CoA + 2,3,4,5-Tetrahydrodipicolinate + H2O <=> CoA + N-Succinyl-2-L-amino-6-oxoheptanedioate (R04365, EC 2.3.1.117). Catalysed by 2,3,4,5-tetrahydropyridine-2,6-dicarboxylate N-succinyltransferase: dapD (ACEE_08310).
  N-Succinyl-LL-2,6-diaminoheptanedioate <=> N-Succinyl-2-L-amino-6-oxoheptanedioate. N-Succinyl-LL-2,6-diaminoheptanedioate + 2-Oxoglutarate <=> N-Succinyl-2-L-amino-6-oxoheptanedioate + L-Glutamate (R04475, EC 2.6.1.17). Catalysed by acetylornithine/N-succinyldiaminopimelate aminotransferase: ACEE_01125.
  Chloroacetaldehyde <=> Chloroacetic acid. Chloroacetaldehyde + NAD+ + H2O <=> Chloroacetic acid + NADH + H+ (R05286, EC 1.2.1.3). Catalysed by aldehyde dehydrogenase (NAD+): ACEE_08070.
  trans-3-Chloro-2-propene-1-ol <=> trans-3-Chloroallyl aldehyde. trans-3-Chloro-2-propene-1-ol + NAD+ <=> trans-3-Chloroallyl aldehyde + NADH + H+ (R05233, EC 1.1.1.1). Catalysed by S-(hydroxymethyl)glutathione dehydrogenase / alcohol dehydrogenase: ACEE_11055; acetaldehyde dehydrogenase / alcohol dehydrogenase: ACEE_01480.
  trans-3-Chloroallyl aldehyde <=> trans-3-Chloroacrylic acid. trans-3-Chloroallyl aldehyde + H2O <=> trans-3-Chloroacrylic acid + 2 H+ (R05237, EC 1.2.1.3). Catalysed by aldehyde dehydrogenase (NAD+): ACEE_08070.
  cis-3-Chloro-2-propene-1-ol <=> cis-3-Chloroallyl aldehyde. cis-3-Chloro-2-propene-1-ol + NAD+ <=> cis-3-Chloroallyl aldehyde + NADH + H+ (R05234, EC 1.1.1.1). Catalysed by S-(hydroxymethyl)glutathione dehydrogenase / alcohol dehydrogenase: ACEE_11055; acetaldehyde dehydrogenase / alcohol dehydrogenase: ACEE_01480.
  cis-3-Chloroallyl aldehyde <=> cis-3-Chloroacrylic acid. cis-3-Chloroallyl aldehyde + H2O <=> cis-3-Chloroacrylic acid + 2 H+ (R05238, EC 1.2.1.3). Catalysed by aldehyde dehydrogenase (NAD+): ACEE_08070.
  Benzoylacetyl-CoA <=> Benzoyl-CoA. Benzoylacetyl-CoA + CoA <=> Benzoyl-CoA + Acetyl-CoA (R05506, EC 2.3.1.16). Catalysed by acetyl-CoA acyltransferase: ACEE_05550.
  1-Hydroxymethylnaphthalene <=> 1-Naphthaldehyde. 1-Hydroxymethylnaphthalene + NAD+ <=> 1-Naphthaldehyde + NADH + H+ (R06917, EC 1.1.1.1). Catalysed by S-(hydroxymethyl)glutathione dehydrogenase / alcohol dehydrogenase: ACEE_11055; acetaldehyde dehydrogenase / alcohol dehydrogenase: ACEE_01480.
  (2-Naphthyl)methanol <=> 2-Naphthaldehyde. (2-Naphthyl)methanol + NAD+ <=> 2-Naphthaldehyde + NADH + H+ (R06927, EC 1.1.1.1). Catalysed by S-(hydroxymethyl)glutathione dehydrogenase / alcohol dehydrogenase: ACEE_11055; acetaldehyde dehydrogenase / alcohol dehydrogenase: ACEE_01480.
  3-Hydroxy-5-oxohexanoate <=> 3-Hydroxy-5-oxohexanoyl-CoA. 3-Hydroxy-5-oxohexanoate + Acetyl-CoA <=> 3-Hydroxy-5-oxohexanoyl-CoA + Acetate (R07832, EC 2.8.3.8). Catalysed by acetate CoA/acetoacetate CoA-transferase alpha subunit: ACEE_08285; acetate CoA/acetoacetate CoA-transferase beta subunit: ACEE_08280.
  3,24-Dioxocholest-4-en-26-oyl-CoA <=> 3-Oxochol-4-en-24-oyl-CoA. 3,24-Dioxocholest-4-en-26-oyl-CoA + CoA <=> 3-Oxochol-4-en-24-oyl-CoA + Propanoyl-CoA (R13467, EC 2.3.1.16). Catalysed by acetyl-CoA acyltransferase: ACEE_05550.
  3,22-Dioxochol-4-en-24-oyl-CoA <=> 3-Oxopregnene-20-carboxyl-CoA. 3,22-Dioxochol-4-en-24-oyl-CoA + CoA <=> 3-Oxopregnene-20-carboxyl-CoA + Acetyl-CoA (R13471, EC 2.3.1.16). Catalysed by acetyl-CoA acyltransferase: ACEE_05550.
  3-[(3aS,4S,5R,7aS)-5-Hydroxy-7a-methyl-1-oxooctahydro-1H-inden-4-yl]-3-oxopropanoyl-CoA <=> (3aS,4S,5R,7aS)-5-Hydroxy-7a-methyl-1-oxooctahydro-1H-indene-4-carboxyl-CoA + Acetyl-CoA. 3-[(3aS,4S,5R,7aS)-5-Hydroxy-7a-methyl-1-oxooctahydro-1H-inden-4-yl]-3-oxopropanoyl-CoA + CoA <=> (3aS,4S,5R,7aS)-5-Hydroxy-7a-methyl-1-oxooctahydro-1H-indene-4-carboxyl-CoA + Acetyl-CoA (R13479, EC 2.3.1.16). Catalysed by acetyl-CoA acyltransferase: ACEE_05550.
  9-Carboxy-6-methyl-3,7-dioxononanoyl-CoA <=> 7-Carboxy-4-methyl-5-oxoheptanoyl-CoA. 9-Carboxy-6-methyl-3,7-dioxononanoyl-CoA + CoA <=> 7-Carboxy-4-methyl-5-oxoheptanoyl-CoA + Acetyl-CoA (R13483, EC 2.3.1.16). Catalysed by acetyl-CoA acyltransferase: ACEE_05550.

Other genes on the map:
  ACEE_08840: pentahemic C cytochrome [K03532]
  ACEE_08850: molecular chaperone TorD [K03533]
  ACEE_02070: 2Fe-2S ferredoxin [K04755]
  ACEE_03585: nitrate reductase [K07821]

Modules complete in this genome:
  Pentose phosphate pathway (Pentose phosphate cycle) (M00004)
  Pentose phosphate pathway, oxidative phase, glucose-6P => ribulose-5P (M00006)
  Pentose phosphate pathway, non-oxidative phase, fructose-6P => ribose-5P (M00007)
  Ascorbate degradation, ascorbate => D-xylulose-5P (M00550)
  Phosphate acetyltransferase-acetate kinase pathway, acetyl-CoA => acetate (M00579)
  CAM (Crassulacean acid metabolism), dark (M00168)

Related pathways:
  Glycolysis / Gluconeogenesis; Citrate cycle (TCA cycle); Pentose phosphate pathway; Fructose and mannose metabolism; Ascorbate and aldarate metabolism; Purine metabolism; Glycine, serine and threonine metabolism; Lysine biosynthesis; Lysine degradation; Tyrosine metabolism; Phenylalanine metabolism; Benzoate degradation; Inositol phosphate metabolism; Pyruvate metabolism; Chloroalkane and chloroalkene degradation; Naphthalene degradation; Aminobenzoate degradation; Glyoxylate and dicarboxylate metabolism; Methane metabolism; Carbon fixation by Calvin cycle; Other carbon fixation pathways; Vitamin B6 metabolism; Nicotinate and nicotinamide metabolism; Pinene, camphor and geraniol degradation; Nitrogen metabolism; Sulfur metabolism; Caprolactam degradation
